One subsystem of SRR9275266.asm1 (Gibbons-Lab/2021_microbiome_course_data), a genome-scale metabolic model of an organism or community that the file does not name: 5 reactions and 4 genes.
The model file names no subsystems; reactions are grouped by the subsystem or pathway that their identifiers have in BiGG, VMH, KEGG or MetaCyc, so a group may be only a fragment of its pathway.

reaction | equation | compartment | EC | gene rule | PMID
Aldehyde dehydrogenase  formaldehyde  NAD | Formaldehyde + H2O + NAD+ => Formate + 2 H+ + NADH | cytosol | 1.2.1.46 | k79_260_43 | -
CYTBD2 | 2 H+ [cytosol] + Menaquinol 8 [cytosol] + 0.5 O2 [cytosol] => H2O [cytosol] + 2 H+ [extracellular space] + Menaquinone 8 [cytosol] | several | - | k79_291_83 | -
Nitronate Monooxygenase | Ethanolamine + Reduced FMN + O2 => Acetaldehyde + FMN C17H19N4O9P + Nitrite + 6 H+ | cytosol | - | k79_43_56 | -
CMCBTFL | Carboxymycobactin T (R=8 carbon, final carbon is carboxyl group) [cytosol] + Iron (Fe3+) [extracellular space] => Iron(III) chelated carboxymycobactin T (R=8 carbon, final carbon is carboxyl group) [cytosol] | several | - | k79_304_50 | -
CMCBTFU | Iron(III) chelated carboxymycobactin T (R=8 carbon, final carbon is carboxyl group) => Carboxymycobactin T (R=8 carbon, final carbon is carboxyl group) + Iron (Fe3+) + H+ | cytosol | - | k79_304_50 | -

Subsystem: Redox Metabolism